One subsystem of . (ModelSEED/MicrobiomeNotebooks), a genome-scale metabolic model of Hungatella hathewayi DSM 13479: 7 reactions and 8 genes.
The model file names no subsystems; reactions are grouped by the subsystem or pathway that their identifiers have in BiGG, VMH, KEGG or MetaCyc, so a group may be only a fragment of its pathway.

1. UDP-N-acetylmuramoyl-L-alanyl-D-glutamyl-L-lysine:alanyl-D-alanine, EC 6.3.2.10
   ATP + Ala-Ala + UDP-N-acetylmuramoyl-L-alanyl-gamma-D-glutamyl-L-lysine → ADP + Phosphate + H+ + UDPMurAc(oyl-L-Ala-D-gamma-Glu-L-Lys-D-Ala-D-Ala)  (cytosol)
   Genes: AJJCMD_07340 or AJJCMD_15445

2. UDPMurAc(oyl-L-Ala-D-gamma-Glu-L-Lys-D-Ala-D-Ala):undecaprenyl-phosphate phospho-N-acetylmuramoyl-pentapeptide-transferase, EC 2.7.8.13
   Undecaprenylphosphate + UDPMurAc(oyl-L-Ala-D-gamma-Glu-L-Lys-D-Ala-D-Ala) ⇌ UMP + MurAc(oyl-L-Ala-D-gamma-Glu-L-Lys-D-Ala-D-Ala)-diphospho- undecaprenol  (cytosol)
   Genes: AJJCMD_11910

3. UDP-N-acetylmuramoyl-L-alanyl-gamma-D-glutamyl-meso-2,6-diaminopimeloyl-D-alanyl-D-alanine:undecaprenyl-phosphate phospho-N-acetylmuramoyl-pentapeptide-transferase, EC 2.7.8.13
   Undecaprenylphosphate + UDP-N-acetylmuramoyl-L-alanyl-D-glutamyl-6-carboxy-L-lysyl-D-alanyl- D-alanine ⇌ UMP + Undecaprenyl-diphospho-N-acetylmuramoyl-L-alanyl-D-glutamyl-meso-2-6-diaminopimeloyl-D-alanyl-D-alanine  (cytosol)
   Genes: AJJCMD_11910

4. UDP-N-acetyl-D-glucosamine:undecaprenyl-diphospho-N-acetylmuramoyl-L-alanyl-gamma-D-glutamyl-meso-2,6-diaminopimeloyl-D-alanyl-D-alanine 4-beta-N-acetylglucosaminlytransferase, EC 2.4.1.227
   UDP-N-acetylglucosamine + Undecaprenyl-diphospho-N-acetylmuramoyl-L-alanyl-D-glutamyl-meso-2-6-diaminopimeloyl-D-alanyl-D-alanine ⇌ UDP + Undecaprenyl-diphospho-N-acetylmuramoyl--N-acetylglucosamine-L-ala-D-glu-meso-2-6-diaminopimeloyl-D-ala-D-ala  (cytosol)
   Genes: AJJCMD_01645

5. UDP-N-acetyl-D-glucosamine:N-acetyl-alpha-D-muramyl(oyl-L-Ala-gamma-D-Glu-L-Lys-D-Ala-D-Ala)-diphosphoundecaprenol 4-beta-N-acetylglucosaminlytransferase, EC 2.4.1.227
   UDP-N-acetylglucosamine + MurAc(oyl-L-Ala-D-gamma-Glu-L-Lys-D-Ala-D-Ala)-diphospho- undecaprenol ⇌ UDP + Undecaprenyl-diphospho-N-acetylmuramoyl-(N-acetylglucosamine)-L-alanyl-gamma-D-glutamyl-L-lysyl-D-alanyl-D-alanine  (cytosol)
   Genes: AJJCMD_01645

6. Undecaprenyl-diphospho-N-acetylmuramoyl-(N-acetylglucosamine)-L-alanyl-gamma-D-glutamyl-L-lysyl-D-alanyl-D-alanine:ammonia ligase (ADP-forming), EC 6.3.5.-
   ATP + NH3 + Undecaprenyl-diphospho-N-acetylmuramoyl-(N-acetylglucosamine)-L-alanyl-gamma-D-glutamyl-L-lysyl-D-alanyl-D-alanine → ADP + Phosphate + H+ + Undecaprenyl-diphospho-N-acetylmuramoyl-(N-acetylglucosamine)-L-alanyl-D-isoglutaminyl-L-lysyl-D-alanyl-D-alanine  (cytosol)
   Genes: AJJCMD_10345 or AJJCMD_13255

7. Undecaprenyl-diphosphate phosphohydrolase, EC 3.6.1.27
   H2O + Bactoprenyl diphosphate → Phosphate + 2 H+ + Undecaprenylphosphate  (cytosol)
   Genes: AJJCMD_25595 or AJJCMD_31235

Genes: AJJCMD_01645, AJJCMD_11910, AJJCMD_10345, AJJCMD_13255, AJJCMD_07340, AJJCMD_15445, AJJCMD_25595, AJJCMD_31235

Subsystem: Peptidoglycan biosynthesis